One subsystem of 645464.3 (emmamglass/PATHGENN), a genome-scale metabolic model of Campylobacter jejuni subsp. jejuni M1: 3 reactions and 3 genes.
The model file names no subsystems; reactions are grouped by the subsystem or pathway that their identifiers have in BiGG, VMH, KEGG or MetaCyc, so a group may be only a fragment of its pathway.
Identifiers like cjm:CJM1_0671 are KEGG genes, often of other species, which seem to stand in for this genome's matching genes.

1. Acetyl-Coa:Phosphate Acetyltransferase, EC 2.3.1.8
   Acetyl-CoA + Phosphate <=> Acetylphosphate + CoA  (cytosol)
   Genes: cjm:CJM1_0671

2. Acetate Kinase (Ec:2.7.2.1), EC 2.7.2.15
   ATP + Acetate <=> ADP + Acetylphosphate  (cytosol)
   Genes: cju:C8J_0657

3. (5-L-Glutamyl)-Peptide:Taurine 5-Glutamyltransferase, EC 2.3.2.2
   Taurine + (5-L-Glutamyl)-peptide <=> 5-Glutamyl-taurine + Peptide  (cytosol)
   Genes: cjm:CJM1_0038

Subsystem: Taurine and hypotaurine metabolism